EMBL GEMs Flaviflexus massiliensis SIT4: Valine, leucine, and isoleucine metabolism
Organism: Flaviflexus massiliensis SIT4
15 reactions and 14 genes.
The model file names no subsystems; reactions are grouped by the subsystem or pathway that their identifiers have in BiGG, VMH, KEGG or MetaCyc, so a group may be only a fragment of its pathway.

reaction | equation | compartment | EC | gene rule | PMID
Acetolactate synthase | H+ + 2 Pyruvate → (S)-2-Acetolactate + CO2 | cytosol | 2.2.1.6 | WP_054952004.1 and WP_054952005.1 | -
Ketol-acid reductoisomerase (2,3-dihydroxy-3-methylbutanoate) | (R)-2,3-Dihydroxy-3-methylbutanoate + NADP+ ⇌ (S)-2-Acetolactate + H+ + NADPH | cytosol | 1.1.1.86 | WP_054952006.1 | -
Dihydroxy-acid dehydratase (2,3-dihydroxy-3-methylbutanoate) | (R)-2,3-Dihydroxy-3-methylbutanoate → 3-Methyl-2-oxobutanoate + H2O | cytosol | 4.2.1.9 | WP_054952003.1 or WP_054952379.1 | -
2-isopropylmalate synthase | 3-Methyl-2-oxobutanoate + Acetyl-CoA + H2O → 3-Carboxy-3-hydroxy-4-methylpentanoate + CoA + H+ | cytosol | 2.3.3.13 | WP_054952009.1 or WP_054952314.1 | -
2-isopropylmalate hydratase | 2-Isopropylmaleate + H2O ⇌ 3-Carboxy-3-hydroxy-4-methylpentanoate | cytosol | 4.2.1.33 | WP_054952220.1 and WP_054952221.1 | -
Valine transaminase | 2-Oxoglutarate + L-Valine ⇌ 3-Methyl-2-oxobutanoate + L-Glutamate | cytosol | 2.6.1.6 | WP_054952008.1 | -
Isoleucine transaminase | 2-Oxoglutarate + L-Isoleucine ⇌ (S)-3-Methyl-2-oxopentanoate + L-Glutamate | cytosol | 2.6.1.42 | WP_054952008.1 | -
Leucine transaminase | 2-Oxoglutarate + L-Leucine ⇌ 4-Methyl-2-oxopentanoate + L-Glutamate | cytosol | 2.6.1.67 | WP_054952008.1 | -
3-isopropylmalate dehydrogenase | 3-Carboxy-2-hydroxy-4-methylpentanoate + NAD+ → 3-Carboxy-4-methyl-2-oxopentanoate + H+ + NADH | cytosol | 1.1.1.85 | WP_054952007.1 | -
2-Oxo-4-methyl-3-carboxypentanoate decarboxylation | 3-Carboxy-4-methyl-2-oxopentanoate + H+ → 4-Methyl-2-oxopentanoate + CO2 | cytosol | 1.1.1.85 | none (spontaneous) | -
3-isopropylmalate dehydratase | 3-Carboxy-2-hydroxy-4-methylpentanoate ⇌ 2-Isopropylmaleate + H2O | cytosol | 4.2.1.33 | WP_054952220.1 and WP_054952221.1 | -
L-threonine deaminase | L-Threonine → 2-Oxobutanoate + Ammonium | cytosol | 4.3.1.19 | WP_054952932.1 or WP_054952933.1 or WP_054953831.1 | -
2-aceto-2-hydroxybutanoate synthase | 2-Oxobutanoate + H+ + Pyruvate → (S)-2-Aceto-2-hydroxybutanoate + CO2 | cytosol | 2.2.1.6 | - | -
Ketol-acid reductoisomerase (2-Acetolactate) | (S)-2-Aceto-2-hydroxybutanoate + H+ + NADPH ⇌ (R)-2,3-Dihydroxy-3-methylpentanoate + NADP+ | cytosol | 1.1.1.86 | WP_054952006.1 | -
Dihydroxy-acid dehydratase (2,3-dihydroxy-3-methylpentanoate) | (R)-2,3-Dihydroxy-3-methylpentanoate → (S)-3-Methyl-2-oxopentanoate + H2O | cytosol | 4.2.1.9 | WP_054952003.1 | -

Genes: WP_054952004.1, WP_054952005.1, WP_054952003.1, WP_054952379.1, WP_054952008.1, WP_054952007.1, WP_054952220.1, WP_054952221.1, WP_054952009.1, WP_054952314.1, WP_054952006.1, WP_054952932.1, WP_054952933.1, WP_054953831.1